One subsystem of AGORA2 Cutibacterium acnes HL053PA2, a genome-scale metabolic model of Cutibacterium acnes HL053PA2, version 2.01: 72 reactions and 47 genes.

- 2,3-cyclic UMP(1-) + Water → 3-UMP(2-) + proton in the cytosol. 2,3-Cyclic UMP 3-nucleotidohydrolase (EC 3.1.4.16), encoded by HMPREF9565_RS00185 or HMPREF9565_RS00180. MetaNetX MNXR34.
- 2,3-Cyclic CMP + Water → 3-cmp + proton in the cytosol. 2,3-Cyclic CMP 3-nucleotidohydrolase (EC 3.1.4.16), encoded by HMPREF9565_RS00180 or HMPREF9565_RS00185. MetaNetX MNXR35.
- 2,3-Cyclic AMP + Water → 3-AMP(2-) + proton in the cytosol. 2,3-Cyclic AMP 3-nucleotidohydrolase (EC 3.1.4.16), encoded by HMPREF9565_RS00185 or HMPREF9565_RS00180. MetaNetX MNXR36.
- 2,3-Cyclic GMP + Water → 3-GMP + proton in the cytosol. 2,3-Cyclic GMP 3-nucleotidohydrolase (EC 3.1.4.16), encoded by HMPREF9565_RS00185 or HMPREF9565_RS00180. MetaNetX MNXR37.
- AMP + ATP ⇌ 2 ADP in the cytosol. Adenylate Kinase (EC 2.7.4.3), encoded by 765067.3.2380_17.peg. Rhea 12976; KEGG R00127; MetaNetX MNXR95450.
- AMP + GTP ⇌ ADP + GDP in the cytosol. Adentylate Kinase (GTP) (EC 2.7.4.10, 2.7.4.4), encoded by 765067.3.2380_17.peg. MetaNetX MNXR95452.
- ATP → 3,5-cyclic AMP(1-) + Diphosphate in the cytosol. Adenylate Cyclase (EC 4.6.1.1), encoded by HMPREF9565_RS07070 or HMPREF9565_RS07070. Rhea 15392; KEGG R00089; MetaNetX MNXR95444.
- ADPribose + Water → AMP + 2 proton + alpha-D-Ribose 5-phosphate in the cytosol. ADPribose Diphosphatase (EC 3.6.1.13), encoded by WP_002516495.1 or HMPREF9565_RS04850. MetaNetX MNXR95480.
- L-aspartate + GTP + IMP → N6-(1,2-Dicarboxyethyl)-AMP + GDP + 2 proton + hydrogenphosphate in the cytosol. Adenylosuccinate Synthase (EC 6.3.4.4), encoded by 765067.3.543.peg. Rhea 15756; KEGG R01135; MetaNetX MNXR95495.
- Water + adenosine 3,5-bismonophosphate(4-) → AMP + hydrogenphosphate in the cytosol. 3, 5-Bisphosphate Nucleotidase (EC 3.1.3.7, 3.1.3.97), no gene assigned. Rhea 10043; KEGG R00188; MetaNetX MNXR96321.
- ATP + Cytidine → ADP + CMP + proton in the cytosol. ATPcytidine 5-Phosphotransferase (EC 2.7.1.213, 2.7.1.48), encoded by WP_002515978.1. Rhea 24677; KEGG R00513; MetaNetX MNXR97041.
- Cytidine + GTP → CMP + GDP + proton in the cytosol. cytidine kinase (GTP) (EC 2.7.1.213, 2.7.1.48), encoded by WP_002515978.1. Rhea 28165; KEGG R00517; MetaNetX MNXR97042.
- ATP + CMP ⇌ ADP + CDP in the cytosol. Cytidylate Kinase (CMP) (EC 2.7.4.14, 2.7.4.25), encoded by WP_002516760.1 or HMPREF9565_RS04015. Rhea 11603; KEGG R00512; MetaNetX MNXR97047.
- AMP + CTP ⇌ ADP + CDP in the cytosol. adenylate kinase (CTP), encoded by 765067.3.2380_17.peg.
- ATP + CDP ⇌ ADP + CTP in the cytosol. Nucleoside-Diphosphate Kinase (ATP:CDP) (EC 2.7.4.6), encoded by HMPREF9565_RS02185 or WP_002515614.1. Rhea 25240; KEGG R00570; MetaNetX MNXR101936.
- CTP + Reduced thioredoxin → dCTP + Water + Oxidized thioredoxin in the cytosol. ribonucleoside-triphosphate reductase (CTP) (EC 1.17.4.2), encoded by HMPREF9565_RS09320. KEGG R02022; MetaNetX MNXR104076.
- AMP + dCTP ⇌ ADP + dCDP in the cytosol. adenylate kinase (dCTP), encoded by 765067.3.2380_17.peg.
- ATP + dCMP ⇌ ADP + dCDP in the cytosol. Cytidylate Kinase (dCMP) (EC 2.7.4.13, 2.7.4.14, 2.7.4.25), encoded by WP_002516760.1 or HMPREF9565_RS04015. Rhea 25097; KEGG R01665; MetaNetX MNXR97053.
- ATP + dCDP ⇌ ADP + dCTP in the cytosol. Nucleoside-Diphosphate Kinase (ATP:dCDP) (EC 2.7.4.6), encoded by HMPREF9565_RS02185 or WP_002515614.1. Rhea 27681; KEGG R02326; MetaNetX MNXR101939.
- CDP + Reduced thioredoxin → dCDP + Water + Oxidized thioredoxin in the cytosol. Ribonucleoside-Diphosphate Reductase (CDP) (EC 1.17.4.1), encoded by HMPREF9565_RS09230 or HMPREF9565_RS09225. KEGG R02024; MetaNetX MNXR104064.
- ATP + dGMP ⇌ ADP + dGDP in the cytosol. Deoxyguanylate Kinase (dGMP:ATP) (EC 2.7.4.12, 2.7.4.13, 2.7.4.8), encoded by (WP_002516820.1 or HMPREF9565_RS03925) or (WP_002516820.1 or HMPREF9565_RS03925). Rhea 12700; KEGG R02090; MetaNetX MNXR97320.
- AMP + dGTP ⇌ ADP + dGDP in the cytosol. adenylate kinase (dGTP), encoded by 765067.3.2380_17.peg.
- ATP + dGDP ⇌ ADP + dGTP in the cytosol. Nucleoside-Diphosphate Kinase (ATP:dGDP) (EC 2.7.4.6), encoded by HMPREF9565_RS02185 or WP_002515614.1. Rhea 27693; KEGG R01857; MetaNetX MNXR96118.
- dGTP + Water → Deoxyguanosine + triphosphate(5-) in the cytosol. Nucleoside triphosphate tripolyhydrolase (EC 3.1.5.1), encoded by WP_002525624.1. MetaNetX MNXR69563.
- AMP + triphosphate(5-) ⇌ ADP + Diphosphate in the cytosol. adenylate kinase (Inorganic triphosphate) (EC 2.7.4.3), encoded by HMPREF9565_RS00350 or WP_002517589.1. MetaNetX MNXR480.
- ATP + Deoxyuridine → ADP + dUMP + proton in the cytosol. Deoxyuridine Kinase (ATP:Deoxyuridine) (EC 2.7.1.145, 2.7.1.21), encoded by WP_002518996.1 or HMPREF9565_RS03225. Rhea 28209; KEGG R02099; MetaNetX MNXR97817.
- dUMP + 5,10-Methylenetetrahydrofolate → 7,8-Dihydrofolate + dTMP in the cytosol. Thymidylate Synthase (EC 2.1.1.45), encoded by 765067.3.321_20.peg. KEGG R02101; MetaNetX MNXR104889.
- ATP + dTMP → ADP + dTDP in the cytosol. DTMP Kinase (EC 2.7.4.12, 2.7.4.13, 2.7.4.9), encoded by HMPREF9565_RS06805 or WP_002517149.1. Rhea 13520; KEGG R02094; MetaNetX MNXR97804.
- AMP + dTTP ⇌ ADP + dTDP in the cytosol. adenylate kinase (dTTP), encoded by 765067.3.2380_17.peg.
- ATP + dTDP ⇌ ADP + dTTP in the cytosol. Nucleoside-Diphosphate Kinase (ATP:dTDP) (EC 2.7.4.6), encoded by HMPREF9565_RS02185 or WP_002515614.1. Rhea 27685; KEGG R02093; MetaNetX MNXR101937.
- ATP + dUMP ⇌ ADP + dUDP in the cytosol. ATP:dUMP Phosphotransferase (EC 3.2.1.18), encoded by (HMPREF9565_RS03925 or WP_002516820.1) or WP_002517149.1. MetaNetX MNXR70065.
- AMP + dUTP ⇌ ADP + dUDP in the cytosol. adenylate kinase (dUTP), encoded by 765067.3.2380_17.peg.
- ATP + dUDP ⇌ ADP + dUTP in the cytosol. Nucleoside-Diphosphate Kinase (ATP:dUDP) (EC 2.7.4.6), encoded by HMPREF9565_RS02185 or WP_002515614.1. Rhea 28585; KEGG R02331; MetaNetX MNXR101938.
- Deoxyuridine + hydrogenphosphate ⇌ 2-Deoxy-D-ribose 1-phosphate + uracil in the cytosol. Deoxyuridine Phosphorylase (EC 2.4.2.1, 2.4.2.2, 2.4.2.3, 2.4.2.4), encoded by HMPREF9565_RS00850 or WP_002519602.1. Rhea 22827; KEGG R02484; MetaNetX MNXR97818.
- Water + IMP + Nicotinamide adenine dinucleotide → proton + Nicotinamide adenine dinucleotide - reduced + Xanthosine 5-phosphate in the cytosol. IMP Dehydrogenase (EC 1.1.1.205), encoded by 765067.3.2309_19.peg. Rhea 11711; KEGG R01130; MetaNetX MNXR100830.
- ATP + L-glutamine + Water + Xanthosine 5-phosphate → AMP + L-glutamate + GMP + 2 proton + Diphosphate in the cytosol. GMP Synthase (EC 6.3.5.2), encoded by 765067.3.2078_17.peg or 765067.3.2313_18.peg or 765067.3.2314_17.peg. Rhea 11683; KEGG R01231; MetaNetX MNXR100384.
- ATP + GMP ⇌ ADP + GDP in the cytosol. Guanylate Kinase (GMP:ATP) (EC 2.7.4.8), encoded by (WP_002516820.1 or HMPREF9565_RS03925) or (WP_002516820.1 or HMPREF9565_RS03925). Rhea 20783; KEGG R00332; MetaNetX MNXR100144.
- dATP + GMP ⇌ dADP + GDP in the cytosol. guanylate kinase (GMPdATP) (EC 2.7.4.8), encoded by WP_002516820.1 or HMPREF9565_RS03925. MetaNetX MNXR69139.
- AMP + dATP ⇌ ADP + dADP in the cytosol. adenylate kinase (dATP), encoded by 765067.3.2380_17.peg.
- ATP + dADP ⇌ ADP + dATP in the cytosol. Nucleoside-Diphosphate Kinase (ATP:dADP) (EC 2.7.4.6), encoded by HMPREF9565_RS02185 or WP_002515614.1. Rhea 27677; KEGG R01137; MetaNetX MNXR101940.
- ATP + dAMP(2-) ⇌ ADP + dADP in the cytosol. ATP:AMP Phosphotransferase Ec:2.7.4.11, encoded by WP_002517589.1 or HMPREF9565_RS00350. MetaNetX MNXR68634.
- GMP + Water → Guanosine + hydrogenphosphate in the cytosol. 5-Nucleotidase (GMP) (EC 3.1.3.5), encoded by HMPREF9565_RS09105 or HMPREF9565_RS09100. Rhea 27717; KEGG R01227; MetaNetX MNXR100381.
- Guanosine + Water → Guanine + D-ribose in the cytosol. Guanosine ribohydrolase (EC 3.2.2.1), encoded by WP_002519490.1 or HMPREF9565_RS09005. MetaNetX MNXR69180.
- Guanosine + Water + proton ⇌ Ammonium + xanthosine in the cytosol. Guanosine Aminohydrolase (EC 3.5.4.15), encoded by WP_002520514.1 or HMPREF9565_RS03610. KEGG R02145; MetaNetX MNXR105466.
- hydrogenphosphate + xanthosine ⇌ alpha-D-Ribose 1-phosphate + Xanthine in the cytosol. Purine-Nucleoside Phosphorylase (Xanthosine) (EC 2.4.2.-, 2.4.2.1), encoded by HMPREF9565_RS00850 or WP_002519602.1. Rhea 27641; KEGG R02297; MetaNetX MNXR103349.
- Adenosine + hydrogenphosphate ⇌ Adenine + alpha-D-Ribose 1-phosphate in the cytosol. Purine-Nucleoside Phosphorylase (Adenosine) (EC 2.4.2.1), encoded by HMPREF9565_RS00850 or WP_002519602.1. Rhea 27645; KEGG R01561; MetaNetX MNXR103343.
- Water + xanthosine → D-ribose + Xanthine in the cytosol. Xanthosine hydrolase (EC 3.2.2.8), encoded by HMPREF9565_RS09005 or WP_002519490.1. MetaNetX MNXR70077.
- Water + Xanthosine 5-phosphate → hydrogenphosphate + xanthosine in the cytosol. 5-Nucleotidase (XMP) (EC 3.1.3.5), encoded by HMPREF9565_RS09105 or HMPREF9565_RS09100. Rhea 28533; KEGG R02719; MetaNetX MNXR102029.
- Water + Inosine → Hypoxanthine + D-ribose in the cytosol. Inosine hydrolase (EC 3.2.2.8), encoded by HMPREF9565_RS09005 or WP_002519490.1. MetaNetX MNXR69281.
- ATP + GDP ⇌ ADP + GTP in the cytosol. Nucleoside-Diphosphate Kinase (ATP:GDP) (EC 2.7.4.6), encoded by HMPREF9565_RS02185 or WP_002515614.1. Rhea 27689; KEGG R00330; MetaNetX MNXR96119.
- ATP + dIDP ⇌ ADP + dITP(4-) in the cytosol. Nucleoside-Diphosphate Kinase (ATP:DIDP) (EC 2.7.4.6), encoded by WP_002515614.1. Rhea 30942; KEGG R03530; MetaNetX MNXR101934.
- ATP + UDP ⇌ ADP + UTP in the cytosol. Nucleoside-Diphosphate Kinase (ATP:UDP) (EC 2.7.4.6), encoded by 765067.3.1963_16.peg. Rhea 25101; KEGG R00156; MetaNetX MNXR101935.
- ATP + Ammonium + UTP → ADP + CTP + 2 proton + hydrogenphosphate in the cytosol. CTP Synthase (NH3) (EC 6.3.4.2), encoded by HMPREF9565_RS04855 or (HMPREF9565_RS05040 or WP_002550479.1). Rhea 16600; KEGG R00571; MetaNetX MNXR96944.
- Cytidine + UTP → CMP + proton + UDP in the cytosol. UTPcytidine 5-phosphotransferase (EC 2.7.1.48), encoded by WP_002515978.1. MetaNetX MNXR73672.
- Reduced thioredoxin + UTP → dUTP + Water + Oxidized thioredoxin in the cytosol. ribonucleoside-triphosphate reductase (UTP) (EC 1.17.4.2), encoded by HMPREF9565_RS09320. KEGG R02023; MetaNetX MNXR104079.
- AMP + UTP ⇌ ADP + UDP in the cytosol. Uridine triphosphate:AMP phosphotransferase (EC 2.7.4.10), encoded by 765067.3.2380_17.peg. MetaNetX MNXR73615.
- ATP + Nucleoside phosphate ⇌ ADP + Nucleoside diphosphate in the cytosol. ATP:nucleoside-phosphate phosphotransferase, encoded by WP_002516820.1 or HMPREF9565_RS03925.
- dAMP(2-) + Water → 2-deoxyadenosine + hydrogenphosphate in the cytosol. 5-Nucleotidase (dAMP) (EC 3.1.3.5, 3.1.3.89), encoded by HMPREF9565_RS09105 or HMPREF9565_RS09100. Rhea 29374; KEGG R02088; MetaNetX MNXR102036.
- 2-deoxyadenosine + Water + proton → Deoxyinosine + Ammonium in the cytosol. Deoxyadenosine Deaminase (EC 3.5.4.4), encoded by HMPREF9565_RS08550 or WP_002523602.1. Rhea 28193; KEGG R02556; MetaNetX MNXR97076.
- AMP + Water → Adenosine + hydrogenphosphate in the cytosol. 5-Nucleotidase (AMP) (EC 3.1.3.5), encoded by HMPREF9565_RS09105 or HMPREF9565_RS09100. Rhea 29378; KEGG R00183; MetaNetX MNXR102037.
- Adenosine + ATP → ADP + AMP + proton in the cytosol. Adenosine Kinase (EC 2.7.1.20, 2.7.1.74), encoded by WP_002519108.1 or HMPREF9565_RS02025. Rhea 20827; KEGG R00185; MetaNetX MNXR95456.
- dGMP + Water → Deoxyguanosine + hydrogenphosphate in the cytosol. 5-Nucleotidase (dGMP) (EC 3.1.3.5, 3.1.3.89), encoded by HMPREF9565_RS09105 or HMPREF9565_RS09100. Rhea 29382; KEGG R01968; MetaNetX MNXR102038.
- ADP + Reduced thioredoxin → dADP + Water + Oxidized thioredoxin in the cytosol. Ribonucleoside-Diphosphate Reductase (ADP) (EC 1.17.4.1), encoded by HMPREF9565_RS09230 or HMPREF9565_RS09225. KEGG R02017; MetaNetX MNXR104060.
- GDP + Reduced thioredoxin → dGDP + Water + Oxidized thioredoxin in the cytosol. Ribonucleoside-Diphosphate Reductase (GDP) (EC 1.17.4.1), encoded by HMPREF9565_RS09230 or HMPREF9565_RS09225. KEGG R02019; MetaNetX MNXR104062.
- Reduced thioredoxin + UDP → dUDP + Water + Oxidized thioredoxin in the cytosol. Ribonucleoside-Diphosphate Reductase (UDP) (EC 1.17.4.1), encoded by HMPREF9565_RS09230 or HMPREF9565_RS09225. KEGG R02018; MetaNetX MNXR104066.
- ATP + Reduced thioredoxin → dATP + Water + Oxidized thioredoxin in the cytosol. ribonucleoside-triphosphate reductase (ATP) (EC 1.17.4.2), encoded by HMPREF9565_RS09320. KEGG R02014; MetaNetX MNXR104070.
- GTP + Reduced thioredoxin → dGTP + Water + Oxidized thioredoxin in the cytosol. ribonucleoside-triphosphate reductase (GTP) (EC 1.17.4.2), encoded by HMPREF9565_RS09320. KEGG R02020; MetaNetX MNXR104073.
- ATP + proton + sulfate → 5-adenylyl sulfate(2-) + Diphosphate in the cytosol. Sulfate Adenylyltransferase (EC 2.7.7.4), encoded by 765067.3.1228_11.peg or 765067.3.1230_4.peg. KEGG R00529; MetaNetX MNXR104240.
- ATP + Thymidine → ADP + dTMP + proton in the cytosol. Thymidine Kinase (ATP:Thymidine) (EC 2.7.1.145, 2.7.1.21), encoded by HMPREF9565_RS03225 or WP_002518996.1. KEGG R01567; MetaNetX MNXR104885.
- ATP + UMP ⇌ ADP + UDP in the cytosol. UMP Kinase (EC 2.7.4.14, 2.7.4.22, 2.7.4.4), encoded by (WP_002517589.1 or HMPREF9565_RS00350) or (HMPREF9565_RS03925 or WP_002516820.1). KEGG R00158; MetaNetX MNXR105118.
- Cytidine + ITP(3-) → CMP + proton + IDP(3-) in the cytosol. ITPcytidine 5-phosphotransferase (EC 2.7.4.14), encoded by WP_002516760.1 or HMPREF9565_RS04015. MetaNetX MNXR73711.
- ATP + IDP(3-) ⇌ ADP + ITP(3-) in the cytosol. Nucleoside-Diphosphate Kinase (ATP:IDP) (EC 2.7.4.6), encoded by HMPREF9565_RS02185 or WP_002515614.1. Rhea 30350; KEGG R00722; MetaNetX MNXR101941.

Subsystem: Nucleotide interconversion